Serine Biosynthesis in Mycobacterium tuberculosis H37Rv
Subsystem of Mycobacterium_tuberculosis_H37Rv_SEED_model (yw595/SEED), a genome-scale metabolic model of Mycobacterium tuberculosis H37Rv. It holds 3 reactions and 3 genes.

1. 3-Phospho-D-glycerate:NAD+ 2-oxidoreductase, EC 1.1.1.95
   NAD + 3-Phosphoglycerate ⇌ NADH + H+ + 3-Phosphonooxypyruvate  (cytosol)
   Genes: peg.2998

2. 3-Phosphoserine:2-oxoglutarate aminotransferase, EC 2.6.1.52
   2-Oxoglutarate + phosphoserine ⇌ L-Glutamate + 3-Phosphonooxypyruvate  (cytosol)
   Genes: peg.885

3. L-O-Phosphoserine phosphohydrolase, EC 3.1.3.3
   H2O + phosphoserine → Phosphate + L-Serine + H+  (cytosol)
   Genes: peg.3044

Genes: peg.2998, peg.885, peg.3044